pyruvate fermentation to butanol I in Megasphaera sp. MJR8396C
Subsystem of 2775506928_genes (wtscott31/megasphaera-mjr8396c-gem), a genome-scale metabolic model of Megasphaera sp. MJR8396C. It holds 52 reactions and 19 genes.

reaction | equation | compartment | EC | gene rule | PMID
rxn00536_c0: Ethanol:NADP+ oxidoreductase | NADP + Ethanol ⇌ H+ + NADPH + Acetaldehyde | cytosol | 1.1.1.2 | 2776381498 or 2776381810 or 2776382851 or 2776382938 or 2776382940 or 2776383206 | -
rxn00598_c0: Succinyl-CoA:acetyl-CoA C-acyltransferase | CoA + 3-Oxoadipyl-CoA → Acetyl-CoA + Succinyl-CoA | cytosol | 2.3.1.16, 2.3.1.9 | 2776382512 or 2776382513 | -
rxn00178_c0: Acetyl-CoA:acetyl-CoA C-acetyltransferase | 2 Acetyl-CoA ⇌ CoA + Acetoacetyl-CoA | cytosol | 2.3.1.16, 2.3.1.9 | 2776382512 or 2776382513 | -
rxn01451_c0: (S)-3-Hydroxybutanoyl-CoA:NAD+ oxidoreductase | NAD + (S)-3-Hydroxybutyryl-CoA ⇌ H+ + NADH + Acetoacetyl-CoA | cytosol | 1.1.1.35 | 2776381615 | -
rxn00676_c0: acetyl-CoA:propanoyl-CoA 2-C-acetyltransferase | Acetyl-CoA + Propionyl-CoA ⇌ CoA + 2-Methylacetoacetyl-CoA | cytosol | 2.3.1.16, 2.3.1.9 | 2776382512 or 2776382513 | -
rxn00874_c0: butanoyl-CoA:acetyl-CoA C-butanoyltransferase | Acetyl-CoA + Butyryl-CoA ⇌ CoA + 3-Oxohexanoyl-CoA | cytosol | 2.3.1.16, 2.3.1.9 | 2776382512 or 2776382513 | -
rxn03249_c0: (S)-Hydroxyhexanoyl-CoA:NAD+ oxidoreductase | NAD + (S)-Hydroxyhexanoyl-CoA ⇌ H+ + NADH + 3-Oxohexanoyl-CoA | cytosol | 1.1.1.35 | 2776381615 | -
rxn02680_c0: Octanoyl-CoA:acetyl-CoA C-acyltransferase | Acetyl-CoA + Octanoyl-CoA ⇌ CoA + 3-Oxodecanoyl-CoA | cytosol | 2.3.1.16, 2.3.1.9 | 2776382512 or 2776382513 | -
rxn03244_c0: (S)-Hydroxydecanoyl-CoA:NAD+ oxidoreductase | NAD + (S)-Hydroxydecanoyl-CoA ⇌ H+ + NADH + 3-Oxodecanoyl-CoA | cytosol | 1.1.1.35 | 2776381615 | -
rxn02804_c0: myristoyl-CoA:acetylCoA C-myristoyltransferase | Acetyl-CoA + Myristoyl-CoA ⇌ CoA + 3-Oxopalmitoyl-CoA | cytosol | 2.3.1.16, 2.3.1.9 | 2776382512 or 2776382513 | -
rxn03239_c0: (S)-3-Hydroxyhexadecanoyl-CoA:NAD+ oxidoreductase | NAD + (S)-3-Hydroxyhexadecanoyl-CoA ⇌ H+ + NADH + 3-Oxopalmitoyl-CoA | cytosol | 1.1.1.35 | 2776381615 | -
rxn03243_c0: Decanoyl-CoA:acetyl-CoA C-acyltransferase | Acetyl-CoA + Decanoyl-CoA ⇌ CoA + 3-Oxododecanoyl-CoA | cytosol | 2.3.1.16, 2.3.1.9 | 2776382512 or 2776382513 | -
rxn03242_c0: (S)-3-Hydroxydodecanoyl-CoA:NAD+ oxidoreductase | NAD + (S)-3-Hydroxydodecanoyl-CoA ⇌ H+ + NADH + 3-Oxododecanoyl-CoA | cytosol | 1.1.1.35 | 2776381615 | -
rxn03248_c0: Hexanoyl-CoA:acetyl-CoA C-acyltransferase | Acetyl-CoA + Hexanoyl-CoA ⇌ CoA + 3-Oxooctanoyl-CoA | cytosol | 2.3.1.16, 2.3.1.9 | 2776382512 or 2776382513 | -
rxn03246_c0: (S)-Hydroxyoctanoyl-CoA:NAD+ oxidoreductase | NAD + (S)-Hydroxyoctanoyl-CoA ⇌ H+ + NADH + 3-Oxooctanoyl-CoA | cytosol | 1.1.1.35 | 2776381615 | -
rxn03796_c0: rxn03796 | CoA + Benzoyl acetyl-CoA ⇌ H+ + Acetyl-CoA + Benzoyl-CoA | cytosol | 2.3.1.16, 2.3.1.9 | 2776382512 or 2776382513 | -
rxn05831_c0: Acyl-CoA:acetyl-CoA C-acyltransferase | Acetyl-CoA + Acyl-CoA ⇌ CoA + 3-Oxoacyl-CoA | cytosol | 2.3.1.16, 2.3.1.9 | 2776382512 or 2776382513 | -
rxn06037_c0: (3S)-3-Hydroxyacyl-CoA:NAD+ oxidoreductase | NAD + (S)-3-Hydroxyacyl-CoA ⇌ H+ + NADH + 3-Oxoacyl-CoA | cytosol | 1.1.1.35 | 2776381615 | -
rxn05938_c0: pyruvate ferredoxin oxidoreductase | H+ + CO2 + Acetyl-CoA + 2 Reducedferredoxin ⇌ Pyruvate + CoA + 2 Oxidizedferredoxin | cytosol | 1.2.7.1 | - | -
rxn90001_c0: Butyryl-CoA dehydrogenase (Etf complex) | 2 NADH + Crotonyl-CoA + 2 Oxidizedferredoxin → 2 NAD + Butyryl-CoA + 2 Reducedferredoxin | cytosol | 1.3.1.109 | 2776381648 or 2776381649 or 2776383224 | -
rxn00869_c0: butanal:NAD+ oxidoreductase (CoA-acylating) | NAD + CoA + Butanal ⇌ H+ + NADH + Butyryl-CoA | cytosol | 1.2.1.10 | 2776381499 | -
rxn06510_c0: Lauroyl-CoA:acetyl-CoA C-acyltransferase | Acetyl-CoA + Lauroyl-CoA ⇌ CoA + 3-Oxotetradecanoyl-CoA | cytosol | 2.3.1.16, 2.3.1.9 | 2776382512 or 2776382513 | -
rxn06777_c0: (S)-3-Hydroxytetradecanoyl-CoA:NAD+ oxidoreductase | H+ + NADH + 3-Oxotetradecanoyl-CoA → NAD + (S)-3-Hydroxytetradecanoyl-CoA | cytosol | 1.1.1.35 | 2776381615 | -
rxn07681_c0: rxn07681 | Acetyl-CoA + OPC6-CoA ⇌ CoA + 3-Oxo-OPC8-CoA | cytosol | 2.3.1.16, 2.3.1.9 | 2776382512 or 2776382513 | -
rxn07680_c0: rxn07680 | NAD + 3-Hydroxy-OPC8-CoA ⇌ H+ + NADH + 3-Oxo-OPC8-CoA | cytosol | 1.1.1.35 | 2776381615 | -
rxn07685_c0: rxn07685 | Acetyl-CoA + OPC4-CoA ⇌ CoA + 3-Oxo-OPC6-CoA | cytosol | 2.3.1.16, 2.3.1.9 | 2776382512 or 2776382513 | -
rxn07684_c0: rxn07684 | NAD + 3-Hydroxy-OPC6-CoA ⇌ H+ + NADH + 3-Oxo-OPC6-CoA | cytosol | 1.1.1.35 | 2776381615 | -
rxn07689_c0: rxn07689 | Acetyl-CoA + (+)-7-Isojasmonic acid CoA ⇌ CoA + 3-Oxo-OPC4-CoA | cytosol | 2.3.1.16, 2.3.1.9 | 2776382512 or 2776382513 | -
rxn07688_c0: rxn07688 | NAD + 3-Hydroxy-OPC4-CoA ⇌ H+ + NADH + 3-Oxo-OPC4-CoA | cytosol | 1.1.1.35 | 2776381615 | -
rxn07727_c0: rxn07727 | Acetyl-CoA + (4Z,7Z,10Z,13Z,16Z,19Z)-Docosahexaenoyl-CoA ⇌ CoA + (6Z,9Z,12Z,15Z,18Z,21Z)-3-Oxotetracosahexa-6,9,12,15,18,21-enoyl-CoA | cytosol | 2.3.1.16, 2.3.1.9 | 2776382512 or 2776382513 | -
rxn07743_c0: rxn07743 | Acetyl-CoA + (4Z,7Z,10Z,13Z,16Z)-Docosapentaenoyl-CoA ⇌ CoA + (6Z,9Z,12Z,15Z,18Z)-3-Oxotetracosapenta-6,9,12,15,18-enoyl-CoA | cytosol | 2.3.1.16, 2.3.1.9 | 2776382512 or 2776382513 | -
rxn07880_c0: 7-methyl-3-oxo-6-octenoyl-CoA:acetyl-CoA C-acyltransferase | CoA + 7-Methyl-3-oxo-6-octenoyl-CoA ⇌ Acetyl-CoA + 5-Methylhex-4-enoyl-CoA | cytosol | 2.3.1.16, 2.3.1.9 | 2776382512 or 2776382513 | -
rxn07884_c0: 3-methylcrotonyl-CoA:acetyl-CoA C-acyltransferase | CoA + 5-Methyl-3-oxo-4-hexenoyl-CoA ⇌ H+ + Acetyl-CoA + Dimethylacryloyl-CoA | cytosol | 2.3.1.16, 2.3.1.9 | 2776382512 or 2776382513 | -
rxn00765_c0: Glycerol:NADP+ oxidoreductase | NADP + Glycerol ⇌ H+ + NADPH + D-Glyceraldehyde | cytosol | 1.1.1.21 | 2776381394 or 2776381395 or 2776381498 or 2776381810 or 2776382137 or 2776382851 or 2776382938 or 2776382940 or 2776383206 or 2776383433 | -
rxn01609_c0: (R)-Mevalonate:NADP+ oxidoreductase | NADPH + Mevaldate → NADP + Mevalonic acid | cytosol | 1.1.1.2 | 2776381498 or 2776381810 or 2776382851 or 2776382938 or 2776382940 or 2776383206 | -
rxn01939_c0: indole-3-ethanol:NADP+ oxidoreductase | NADP + Tryptophol ⇌ H+ + NADPH + Indoleacetaldehyde | cytosol | 1.1.1.2 | 2776381498 or 2776381810 or 2776382851 or 2776382938 or 2776382940 or 2776383206 | -
rxn02167_c0: (S)-3-Hydroxybutanoyl-CoA hydro-lyase | (S)-3-Hydroxybutyryl-CoA ⇌ H2O + Crotonyl-CoA | cytosol | 4.2.1.55 | 2776381616 | -
rxn02168_c0: (3R)-3-Hydroxybutanoyl-CoA hydro-lyase | (R)-3-Hydroxybutanoyl-CoA ⇌ H2O + Crotonyl-CoA | cytosol | 4.2.1.55 | 2776381616 | -
rxn03874_c0: rxn03874 | H2O + H+ + Crotonyl-CoA ⇌ 3-Hydroxybutanoyl-CoA | cytosol | 4.2.1.55 | 2776381616 | -
rxn02527_c0: rxn02527 | H+ + NADH + Butanal ⇌ NAD + n-Butanol | cytosol | 1.1.1.- | 2776381498 or 2776381810 or 2776382195 or 2776382851 or 2776382938 or 2776382940 or 2776383206 | -
rxn02528_c0: rxn02528 | H+ + NADPH + Butanal ⇌ NADP + n-Butanol | cytosol | 1.1.1.2 | 2776381498 or 2776381810 or 2776382851 or 2776382938 or 2776382940 or 2776383206 | -
rxn03287_c0: 3alpha,7alpha,24-trihydroxy-5beta-cholestanoyl-CoA:NAD+ oxidoreductase | NAD + 3alpha,7alpha,24-Trihydroxy-5beta-cholestanoyl-CoA ⇌ H+ + NADH + 3alpha,7alpha-Dihydroxy-5beta-24-oxocholestanoyl-CoA | cytosol | 1.1.1.35 | 2776381615 | -
rxn03288_c0: acetyl-CoA C-acyltransferase, putative / 3-ketoacyl-CoA thiolase, putative | CoA + 3alpha,7alpha-Dihydroxy-5beta-24-oxocholestanoyl-CoA → Propionyl-CoA + Chenodeoxyglycocholoyl-CoA | cytosol | 2.3.1.16, 2.3.1.9 | 2776382512 or 2776382513 | -
rxn03289_c0: 3alpha,7alpha,12alpha,24-tetrahydroxy-5beta-cholestanoyl-CoA:NAD+ oxidoreductase | NAD + 3alpha,7alpha,12alpha,24-Tetrahydroxy-5beta-cholestanoyl-CoA ⇌ H+ + NADH + 3alpha,7alpha,12alpha-Trihydroxy-5beta-24-oxocholestanoyl-CoA | cytosol | 1.1.1.35 | 2776381615 | -
rxn15495_c0: 3alpha,7alpha,12alpha,24-tetrahydroxy-5beta-cholestanoyl-CoA:NAD+ oxidoreductase | NAD + (24R,25R)-3alpha,7alpha,12alpha,24-Tetrahydroxy-5beta-cholestan-26- oyl-CoA ⇌ H+ + NADH + 3alpha,7alpha,12alpha-Trihydroxy-5beta-24-oxocholestanoyl-CoA | cytosol | 1.1.1.35 | 2776381615 | -
rxn03546_c0: 6-Hydroxyhexanoate:NADP+ oxidoreductase | NADP + 6-Hydroxyhexanoate ⇌ H+ + NADPH + 6-Oxohexanoate | cytosol | 1.1.1.2 | 2776381498 or 2776381810 or 2776382851 or 2776382938 or 2776382940 or 2776383206 | -
rxn03860_c0: (3S)-3-Hydroxyacyl-CoA:NAD+ oxidoreductase | NAD + (Hydroxymethylphenyl)succinyl-CoA ⇌ H+ + NADH + Benzoylsuccinyl-CoA | cytosol | 1.1.1.35 | 2776381615 | -
rxn04750_c0: (S)-3-hydroxyacyl-CoA:NAD+ oxidoreductase | H+ + NADH + 3-Oxoadipyl-CoA → NAD + (3S)-3-Hydroxyadipyl-CoA | cytosol | 1.1.1.157 | 2776381615 | -
rxn07883_c0: 3-hydroxy-5-methylhex-4-enoyl-CoA:NAD+ oxidoreductase | NAD + 3-Hydroxy-5-methylhex-4-enoyl-CoA ⇌ H+ + NADH + 5-Methyl-3-oxo-4-hexenoyl-CoA | cytosol | 1.1.1.35 | 2776381615 | -
rxn08700_c0: 3-hydroxyacyl-CoA dehydrogenase (3-oxooctadecanoyl-CoA) | NAD + (S)-3-Hydroxyoctadecanoyl-CoA → H+ + NADH + 3-Oxostearoyl-CoA | cytosol | 1.1.1.35 | 2776381615 | -
rxn08767_c0: 3-ketoacyl-CoA thiolase | CoA + 3-Oxostearoyl-CoA → H+ + Acetyl-CoA + Palmitoyl-CoA | cytosol | 2.3.1.16, 2.3.1.9 | 2776382512 or 2776382513 | -
rxn15510_c0: 3-Hydroxy-2-methylpropanoate:NAD+ oxidoreductase | NAD + (2R)-3-hydroxy-2-methylpropanoate ⇌ H+ + NADH + (2S)-2-methyl-3-oxopropanoate | cytosol | 1.1.1.35 | 2776381615 | -

Genes: 2776382512, 2776382513, 2776381498, 2776381810, 2776382851, 2776382938, 2776382940, 2776383206, 2776381394, 2776381395, 2776382137, 2776383433, 2776381499, 2776381615, 2776381616, 2776382195, 2776381648, 2776381649, 2776383224